De Novo Triacylglycerol Biosynthesis TG(22:0/21:0/19:0) (PW160203)

Organism: Bos taurus
Category: Metabolic
Propagated by homology from PW027508

Description
A triglyceride (TG, triacylglycerol, TAG, or triacylglyceride) is an ester derived from glycerol and three fatty acids. Triglycerides are the main constituents of body fat in humans and other animals, as well as vegetable fat. They are also present in the blood to enable the bidirectional transference of adipose fat and blood glucose from the liver, and are a major component of human skin oils. (Wikipedia) De novo biosynthesis of triglycerides is also known as the phosphatidic acid pathway, and it is mainly associated with the liver and adipose tissue. All membrane-localized enzymes are coloured dark green in the image. First, dihydroxyacetone phosphate (or glycerone phosphate) from glycolysis is used by the cytosolic enzyme glycerol-3-phosphate dehydrogenase [NAD(+)] to synthesize sn-glycerol 3-phosphate. Second, the mitochondrial outer membrane enzyme glycerol-3-phosphate acyltransferase esterifies an acyl-group to the sn-1 position of sn-glycerol 3-phosphate to form 1-acyl-sn-glycerol 3-phosphate (lysophosphatidic acid or LPA). The next three steps are localized to the endoplasmic reticulum membrane. The enzyme 1-acyl-sn-glycerol-3-phosphate acyltransferase converts LPA into phosphatidic acid (1,2-diacyl-sn-glycerol 3-phosphate) by esterifying an acyl-group to the sn-2 position of the glycerol backbone. Next, magnesium-dependent phosphatidate phosphatase catalyzes the conversion of phosphatidic acid into diacylglycerol. Last, the enzyme diacylglycerol O-acyltransferase synthesizes triacylglycerol from diacylglycerol and a fatty acyl-CoA.

Reactions among these elements
1. Dihydroxyacetone phosphate + NADH => Glycerol 3-phosphate + NAD; catalysed by Glycerol-3-phosphate dehydrogenase [NAD(+)], cytoplasmic (GPD1)
2. Docosanoyl-CoA + Glycerol 3-phosphate => Coenzyme A + LysoPA(22:0/0:0); catalysed by Glycerol-3-phosphate acyltransferase (GNPAT)
3. LysoPA(22:0/0:0) + Heneicosanoyl-CoA => Coenzyme A + PA(22:0/21:0); catalysed by 1-Acyl-sn-glycerol-3-phosphate acyltransferase
4. PA(22:0/21:0) + Water => DG(22:0/21:0/0:0) + Phosphate; catalysed by Phosphatidate phosphatase
5. DG(22:0/21:0/0:0) + Nonadecanoyl-CoA => TG(22:0/21:0/19:0) + Coenzyme A; catalysed by Diacylglycerol O-acyltransferase

Proteins
Glycerol-3-phosphate dehydrogenase [NAD(+)], cytoplasmic (GPD1, Q5EA88)

Metabolites
Coenzyme A; DG(22:0/21:0/0:0); Dihydroxyacetone phosphate; Docosanoyl-CoA; Glycerol 3-phosphate; Heneicosanoyl-CoA; Hydrogen Ion; LysoPA(22:0/0:0); NAD; NADH; Nonadecanoyl-CoA; PA(22:0/21:0); Phosphate; TG(22:0/21:0/19:0); Water